One subsystem of AGORA2 Cutibacterium acnes HL059PA1, a genome-scale metabolic model of Cutibacterium acnes HL059PA1, version 2.01: 9 reactions and 14 genes.

reaction | equation | compartment | EC | gene rule | PMID
inositol 2 dehydrogenase | myo-inositol + NAD+ → 2-Inosose + H+ + NADH | cytosol | 1.1.1.18 | (HMPREF9589_RS02125 or HMPREF9589_RS02105 or WP_002516633.1) or WP_002516663.1 | -
2-Inosose dehydratase | 2-Inosose → D-2,3-Diketo 4-deoxy-epi-inositol + H2O | cytosol | 4.2.1.44 | HMPREF9589_RS02110 or WP_002516737.1 | -
D-2,3-Diketo 4-deoxy-epi-inositol dehydratase | D-2,3-Diketo 4-deoxy-epi-inositol + H2O → 2-deoxy-5-keto-D-gluconic acid + H+ | cytosol | 3.7.1 | HMPREF9589_RS02155 | -
5-deoxy-glucuronate isomerase (EC 5.3.1.-) | 5-Deoxy glucuronic acid ⇌ 2-deoxy-5-keto-D-gluconic acid | cytosol | 5.3.1.30 | WP_002525503.1 or HMPREF9589_RS02160 | -
2-Deoxy-5-Keto-D-gluconate kinase | ATP + 2-deoxy-5-keto-D-gluconic acid → ADP + 6-phosphonato-5-dehydro-2-deoxy-D-gluconate(3-) + H+ | cytosol | 2.7.1.92 | (WP_002525503.1 or HMPREF9589_RS02160) and HMPREF9589_RS02170 | -
2-Deoxy-5-keto-D-gluconate 6-phosphate aldolase | 6-phosphonato-5-dehydro-2-deoxy-D-gluconate(3-) → Dihydroxyacetone phosphate + 3-oxopropanoate | cytosol | 4.1.2.29 | HMPREF9589_RS02165 | -
D-2,3-Dikety 4-deoxy-epi-inisitol dehydratase | D-2,3-Diketo 4-deoxy-epi-inositol + H2O → 5-Deoxy glucuronic acid + H+ | cytosol | 3.7.1.22 | HMPREF9589_RS02155 or HMPREF9589_RS02335 | -
myo-Inositol-hexakisphosphate 6-phosphohydrolase | H2O + myo-inositol hexakisphosphate(12-) ⇌ myo-inositol 1,3,4,5,6-pentakisphosphate(10-) + phosphate | cytosol | - | HMPREF9589_RS10215 | -
ATP:1-phosphatidyl-1D-myo-inositol-4-phosphate 5-phosphotransferase | ATP + 1-phosphatidyl-1D-myo-inositol 4-phosphate(3-) ⇌ ADP + H+ + phosphatidylinositol 4,5-bisphosphate | cytosol | - | WP_002516811.1 | -

Subsystem: Inositol phosphate metabolism